One subsystem of Lactobacillus crustorum JCM 15951 (Tjmoutinho/Lactobacillus), a genome-scale metabolic model of Companilactobacillus crustorum: 9 reactions and 12 genes.
The model file names no subsystems; reactions are grouped by the subsystem or pathway that their identifiers have in BiGG, VMH, KEGG or MetaCyc, so a group may be only a fragment of its pathway.

1. (R)-Lactate:ferricytochrome-c 2-oxidoreductase, EC 1.1.2.4
   2 Cytochrome c3+ + D-Lactate ⇌ Pyruvate + 2 H+ + 2 Cytochrome c2+  (cytosol)
   Genes: 1423737_._3_._peg_._1644 or 1423737_._3_._peg_._2092

2. Pyruvate:oxygen 2-oxidoreductase (phosphorylating), EC 1.2.3.3
   O2 + Phosphate + Pyruvate + H+ → CO2 + H2O2 + Acetylphosphate  (cytosol)
   Genes: 1423737_._3_._peg_._1151 or 1423737_._3_._peg_._1152

3. diphosphate:acetate phosphotransferase, EC 2.7.2.12
   PPi + Acetate ⇌ Phosphate + Acetylphosphate  (cytosol)
   Genes: 1423737_._3_._peg_._838

4. ATP:pyruvate,water phosphotransferase, EC 2.7.9.2
   H2O + ATP + Pyruvate → Phosphate + AMP + Phosphoenolpyruvate + 3 H+  (cytosol)
   Genes: 1423737_._3_._peg_._1601

5. (R)-Lactate:NAD+ oxidoreductase, EC 1.1.1.28
   NAD + D-Lactate ⇌ NADH + Pyruvate + H+  (cytosol)
   Genes: (1423737_._3_._peg_._1644 or 1423737_._3_._peg_._2092) or (1423737_._3_._peg_._1644 or 1423737_._3_._peg_._2092)

6. (S)-Lactate:ferricytochrome-c 2-oxidoreductase, EC 1.1.2.3
   2 Cytochrome c3+ + L-Lactate ⇌ Pyruvate + 2 H+ + 2 Cytochrome c2+  (cytosol)
   Genes: 1423737_._3_._peg_._1066 or 1423737_._3_._peg_._1946 or 1423737_._3_._peg_._1947

7. oxaloacetate carboxy-lyase (pyruvate-forming), EC 1.1.1.38, 1.1.1.40, 4.1.1.112
   Oxaloacetate + H+ → CO2 + Pyruvate  (cytosol)
   Genes: 1423737_._3_._peg_._1702

8. (S)-malate:NAD+ oxidoreductase (decarboxylating), EC 1.1.1.38, 1.1.1.39
   NAD + L-Malate → NADH + CO2 + Pyruvate  (cytosol)
   Genes: 1423737_._3_._peg_._935

9. (S)-Malate:NADP+ oxidoreductase(oxaloacetate-decarboxylating), EC 1.1.1.40
   NADP + L-Malate → NADPH + CO2 + Pyruvate  (cytosol)
   Genes: 1423737_._3_._peg_._1803

Subsystem: Pyruvate metabolism